One subsystem of AGORA 1.03 Staphylococcus xylosus NJ, a genome-scale metabolic model of Staphylococcus xylosus NJ: 38 reactions and 30 genes.

1. dihydroxy-acid dehydratase (2,3-dihydroxy-3-methylbutanoate), EC 4.2.1.9
   (R)-2,3-Dihydroxy-3-methylbutanoate => 3-methyl-2-oxobutanoate + H2O  (cytosol)
   Genes: 1262650.3.peg.1316 or 1262650.3.peg.1440

2. Branched-chain alpha-keto acid dehydrogenase, E1 component, beta subunit (EC 1.2.4.4)
   3-methyl-2-oxobutanoate + H+ + Thiamine diphosphate => 2-Methyl-1-hydroxypropyl-TPP + CO2  (cytosol)
   Genes: (g.31520.CDS.2390) and (g.31520.CDS.2313)

3. LPAMMPT
   2-Methyl-1-hydroxypropyl-TPP + lipoamide <=> S-(2-Methylpropanoyl)-dihydrolipoamide + Thiamine diphosphate  (cytosol)
   Genes: (g.31520.CDS.2313) and (g.31520.CDS.2390)

4. 2-methylpropanoyl-coa[c]:enzyme N6-(dihydrolipoyl)lysine
   dihydrolipoamide + isobutyryl-CoA(4-) <=> S-(2-Methylpropanoyl)-dihydrolipoamide + CoA  (cytosol)
   Genes: g.31520.CDS.2495

5. 3 methyl 2 oxopentanoate decarboxylase
   3-methyl-2-oxopentanoate + H+ + Thiamine diphosphate => 2-Methyl-1-hydroxybutyl-TPP + CO2  (cytosol)
   Genes: (g.31520.CDS.2313) and (g.31520.CDS.2390)

6. LPAMMBT2
   2-Methyl-1-hydroxybutyl-TPP + lipoamide <=> S-(2-Methylbutanoyl)-dihydrolipoamide + Thiamine diphosphate  (cytosol)
   Genes: (g.31520.CDS.2390) and (g.31520.CDS.2313)

7. (S)-2-methylbutanoyl-CoA:enzyme N6-(dihydrolipoyl)lysine S-(2-methylbutanoyl)transferase
   2-methylbutanoyl-CoA(4-) + dihydrolipoamide <=> S-(2-Methylbutanoyl)-dihydrolipoamide + CoA  (cytosol)
   Genes: g.31520.CDS.2495

8. 3-methylbutanoyl-CoA:enzyme N6-(dihydrolipoyl)lysine
   dihydrolipoamide + Isovaleryl-CoA <=> S-(2-Methylbutanoyl)-dihydrolipoamide + CoA  (cytosol)
   Genes: g.31520.CDS.2495

9. 4-methyl-2-oxopentanoate decarboxylase
   4-methyl-2-oxopentanoate + H+ + Thiamine diphosphate => 3-Methyl-1-hydroxybutyl-TPP + CO2  (cytosol)
   Genes: (g.31520.CDS.2313) and (g.31520.CDS.2390)

10. LPAMMBT
   3-Methyl-1-hydroxybutyl-TPP + lipoamide <=> S-(3-Methylbutanoyl)-dihydrolipoamide + Thiamine diphosphate  (cytosol)
   Genes: (g.31520.CDS.2390) and (g.31520.CDS.2313)

11. (S)-2-Aceto-2-hydroxybutanoate pyruvate-lyase (carboxylating)
   2-Oxobutanoate + Hydroxy ethyl Thiamin diphosphate <=> (S)-2-Aceto-2-hydroxybutanoate + Thiamine diphosphate  (cytosol)
   Genes: 1262650.3.peg.1438 or 1262650.3.peg.1439

12. (S)-2-Aceto-2-hydroxybutanoate isomerase
   (S)-2-Aceto-2-hydroxybutanoate <=> (R)-3-Hydroxy-3-methyl-2-oxopentanoate  (cytosol)
   Genes: ((g.31520.CDS.1204)) or ((g.31520.CDS.1204))

13. (R)-2,3-Dihydroxy-3-methylpentanoate:NADP+ oxidoreductase
   (R)-2,3-Dihydroxy-3-methylpentanoate + NADP+ <=> (R)-3-Hydroxy-3-methyl-2-oxopentanoate + H+ + NADPH  (cytosol)
   Genes: ((g.31520.CDS.1204)) or ((g.31520.CDS.1204))

14. ketol-acid reductoisomerase (2-Acetolactate), EC 1.1.1.86
   (S)-2-Aceto-2-hydroxybutanoate + H+ + NADPH <=> (R)-2,3-Dihydroxy-3-methylpentanoate + NADP+  (cytosol)
   Genes: 1262650.3.peg.1437

15. Dihydroxy-acid dehydratase (2,3-dihydroxy-3-methylpentanoate), EC 4.2.1.9
   (R)-2,3-Dihydroxy-3-methylpentanoate => 3-methyl-2-oxopentanoate + H2O  (cytosol)
   Genes: 1262650.3.peg.1316 or 1262650.3.peg.1440

16. Isoleucine Transaminase, EC 2.6.1.42
   2-Oxoglutarate + L-isoleucine <=> 3-methyl-2-oxopentanoate + L-glutamate(1-)  (cytosol)
   Genes: 1262650.3.peg.1537

17. 2-oxoisovalerate dehydrogenase (acylating; 3-methyl-2-oxopentanoate), EC 1.2.1, 1.2.1.25
   3-methyl-2-oxopentanoate + CoA + NAD+ => 2-methylbutanoyl-CoA(4-) + CO2 + NADH  (cytosol)

18. (S)-2-methylbutanoyl-CoA:oxygen 2,3-oxidoreductase, EC 1.3.99.2
   2 2-methylbutanoyl-CoA(4-) + O2 => 2 2-methylcrotonoyl-CoA(4-) + 2 H2O  (cytosol)
   Genes: g.31520.CDS.403

19. Leucine Transaminase, EC 2.6.1.42, 2.6.1.6, 2.6.1.67
   2-Oxoglutarate + L-leucine <=> 4-methyl-2-oxopentanoate + L-glutamate(1-)  (cytosol)
   Genes: 1262650.3.peg.1537

20. 2-oxoisovalerate dehydrogenase (acylating; 4-methyl-2-oxopentaoate), EC 1.2.1, 1.2.1.25
   4-methyl-2-oxopentanoate + CoA + NAD+ <=> CO2 + Isovaleryl-CoA + NADH  (cytosol)

21. Valine Transaminase, EC 2.6.1.42, 2.6.1.6
   2-Oxoglutarate + L-valine <=> 3-methyl-2-oxobutanoate + L-glutamate(1-)  (cytosol)
   Genes: 1262650.3.peg.1537

22. 3-methyl-2-oxobutanoate synthase
   3-Carboxy-3-hydroxy-4-methylpentanoate + CoA + H+ <=> 3-methyl-2-oxobutanoate + Acetyl-CoA + H2O  (cytosol)
   Genes: 1262650.3.peg.1436

23. 2-oxoisovalerate dehydrogenase (acylating; 3-methyl-2-oxobutanoate), EC 1.2.1.25
   3-methyl-2-oxobutanoate + CoA + NAD+ => CO2 + isobutyryl-CoA(4-) + NADH  (cytosol)

24. pyruvatethiamin diphosphate acetaldehydetransferase
   H+ + pyruvate + Thiamine diphosphate => CO2 + Hydroxy ethyl Thiamin diphosphate  (cytosol)
   Genes: 1262650.3.peg.1438 or 1262650.3.peg.1439

25. 2-Acetolactate pyruvate-lyase (carboxylating), EC 2.2.1.6
   (S)-2-Acetolactate + Thiamine diphosphate <=> Hydroxy ethyl Thiamin diphosphate + pyruvate  (cytosol)
   Genes: 1262650.3.peg.1438 or 1262650.3.peg.1439

26. Lipoamide synthase
   S-Acetyldihydrolipoamide + Thiamine diphosphate => Hydroxy ethyl Thiamin diphosphate + lipoamide  (cytosol)
   Genes: (g.31520.CDS.2752) and (g.31520.CDS.2592)

27. 3 hydroxyisobutyrate dehydrogenase
   3-hydroxy-2-methylpropanoate + NAD+ => 2-methyl-3-oxopropanoate + H+ + NADH  (cytosol)
   Genes: g.31520.CDS.1673 or g.31520.CDS.763 or g.31520.CDS.1343 or g.31520.CDS.1179

28. methylmalonate-semialdehyde dehydrogenase, EC 1.2.1.27
   2-methyl-3-oxopropanoate + CoA + NAD+ => CO2 + NADH + Propanoyl-CoA  (cytosol)
   Genes: g.31520.CDS.914

29. 3-isopropylmalate dehydrogenase (EC 1.1.1.85)
   3-Carboxy-2-hydroxy-4-methylpentanoate + NAD+ <=> 3-Carboxy-4-methyl-2-oxopentanoate + H+ + NADH  (cytosol)
   Genes: 1262650.3.peg.1435

30. 2-Oxo-4-methyl-3-carboxypentanoate decarboxylation, EC 1.1.1.85
   3-Carboxy-4-methyl-2-oxopentanoate + H+ => 4-methyl-2-oxopentanoate + CO2  (cytosol)
   Genes: g.31520.CDS.1932

31. 3-isopropylmalate dehydratase, EC 4.2.1.33
   3-Carboxy-2-hydroxy-4-methylpentanoate <=> 2-Isopropylmaleate + H2O  (cytosol)
   Genes: 1262650.3.peg.1433 or 1262650.3.peg.1434

32. 2-isopropylmalate hydratase, EC 4.2.1.33
   2-Isopropylmaleate + H2O <=> 3-Carboxy-3-hydroxy-4-methylpentanoate  (cytosol)
   Genes: ((g.31520.CDS.1894)) or ((g.31520.CDS.1747)) or ((g.31520.CDS.1894) and (g.31520.CDS.1747))

33. ketol-acid reductoisomerase (2,3-dihydroxy-3-methylbutanoate), EC 1.1.1.383, 1.1.1.86
   (R)-2,3-Dihydroxy-3-methylbutanoate + NADP+ <=> (S)-2-Acetolactate + H+ + NADPH  (cytosol)
   Genes: 1262650.3.peg.1437

34. (S)-2-Acetolactate isomerase
   (S)-2-Acetolactate <=> 2-Oxo-3-hydroxyisovalerate  (cytosol)
   Genes: g.31520.CDS.1204

35. ketol-acid reductoisomerase (2,3-dihydroxy-3-methylbutanoate)
   (R)-2,3-Dihydroxy-3-methylbutanoate + NADP+ <=> 2-Oxo-3-hydroxyisovalerate + H+ + NADPH  (cytosol)
   Genes: 1262650.3.peg.1437

36. 2-Methylacetyl-CoA thiolase, EC 2.3.1.16, 2.3.1.9
   2-methylacetoacetyl-CoA(4-) + CoA => Acetyl-CoA + Propanoyl-CoA  (cytosol)
   Genes: g.31520.CDS.1029 or g.31520.CDS.1105 or g.31520.CDS.1553

37. methylmalonate-semialdehyde dehydrogenase (malonic semialdehyde), EC 1.2.1, 1.2.1.18, 1.2.1.27
   CoA + 3-oxopropanoate + NAD+ => Acetyl-CoA + CO2 + NADH  (cytosol)
   Genes: g.31520.CDS.914

38. 3-oxoacid CoA-transferase (Succinyl-CoA: acetoacetate), EC 2.8.3.5
   acetoacetate + Succinyl-CoA => Acetoacetyl-CoA + Succinate  (cytosol)
   Genes: ((g.31520.CDS.1560)) or ((g.31520.CDS.1643))

Subsystem: Valine, leucine, and isoleucine metabolism